Carnitine shuttle in Mus musculus
Subsystem of mitoMAP (inclusive Mouse-GEM GPR patch) (james-os/Metabolic-pipeline), a genome-scale metabolic model of Mus musculus. It holds 6 reactions and 34 genes.

1. FACOAL160i ATP + Hexadecanoic acid + CoA --> AMP + Palmitoyl-CoA + Diphosphate
   ATP + CoA + Hexadecanoic acid => AMP + Palmitoyl-CoA + Diphosphate  (cytosol)
   Genes: (Acsl1 or Acsl3 or Acsl4 or Acsbg1 or Acsl6 or Acsl5 or Acsbg2 or ENSG00000151726 or ENSG00000123983 or ENSG00000068366 or ENSG00000103740 or ENSG00000164398 or ENSG00000197142 or ENSG00000130377) or Slc27a2

2. C160CPT1 Palmitoyl-CoA + L-Carnitine --> CoA + L-Palmitoylcarnitine, EC 2.3.1.21
   L-Carnitine + Palmitoyl-CoA <=> CoA + L-Palmitoylcarnitine  (cytosol)
   Genes: ((Cpt1b or ENSG00000205560) or Cpt1a) or Cpt1c

3. r2435 carnitine carrier - Carnitine out, acyl carnitine in
   L-Carnitine [mitochondrion] + L-Palmitoylcarnitine [cytosol] <=> L-Carnitine [cytosol] + L-Palmitoylcarnitine [mitochondrion]
   Genes: ((((Slc25a20 or ENSG00000178537) or Slc22a1) or Slc22a19) or Slc22a4) or Slc25a29

4. C160CPT2 CoA + L-Palmitoylcarnitine --> Palmitoyl-CoA + L-Carnitine, EC 2.3.1.21
   CoA + L-Palmitoylcarnitine <=> L-Carnitine + Palmitoyl-CoA  (mitochondrion)
   Genes: (Cpt2 or ENSG00000157184) or Crat

5. PPA Pyrophosphate+H2O-->2Orthophosphate, EC 3.6.1.1
   H2O + Diphosphate => H + 2 Orthophosphate  (cytosol)
   Genes: ((Ppa1 or ENSG00000180817) or Lhpp) or Prune1

6. PPAm Pyrophosphate+H2O-->2Orthophosphate, EC 3.6.1.1
   H2O + Diphosphate <=> H + 2 Orthophosphate  (mitochondrion)
   Genes: Ppa2 or ENSG00000138777

Genes: Acsl1, Acsl3, Acsl4, Acsbg1, Acsl6, Acsl5, Acsbg2, ENSG00000151726, ENSG00000123983, ENSG00000068366, ENSG00000103740, ENSG00000164398, ENSG00000197142, ENSG00000130377, Slc27a2, Cpt1b, ENSG00000205560, Cpt1a, Cpt1c, Ppa1, ENSG00000180817, Lhpp, Prune1, Slc25a20, ENSG00000178537, Slc22a1, Slc22a19, Slc22a4, Slc25a29, Cpt2, ENSG00000157184, Crat, Ppa2, ENSG00000138777